One subsystem of 1896971.0 (lanl/friendlyNets), a genome-scale metabolic model of Azospirillum sp. 47_25: 6 reactions and 2 genes.
The model file names no subsystems; reactions are grouped by the subsystem or pathway that their identifiers have in BiGG, VMH, KEGG or MetaCyc, so a group may be only a fragment of its pathway.

reaction | equation | compartment | EC | gene rule | PMID
5,10-methylenetetrahydrofolate:NADP+ oxidoreductase | NADP + 5-10-Methylenetetrahydrofolate <=> 5-10-Methenyltetrahydrofolate + NADPH | cytosol | 1.5.1.5 | OLA79879.1 | -
5,10-Methenyltetrahydrofolate 5-hydrolase(decyclizing) | H2O + 5-10-Methenyltetrahydrofolate <=> 10-Formyltetrahydrofolate + H+ | cytosol | 3.5.4.9 | OLA79879.1 | -
S-Aminomethyldihydrolipoylprotein:(6S)-tetrahydrofolate aminomethyltransferase (ammonia-forming) | H2O + 5-10-Methenyltetrahydrofolate <=> 5-Formyltetrahydrofolate + H+ | cytosol | 2.1.2.10 | OLA81145.1 | -
5-methyltetrahydrofolate:NAD+ oxidoreductase | NADH + H+ + 5-10-Methylenetetrahydrofolate => NAD + 5-Methyltetrahydrofolate | cytosol | 1.5.1.20 | - | -
Dihydrofolate:NADP+ oxidoreductase | Folate + NADPH + H+ => NADP + Dihydrofolate | cytosol | 1.5.1.3 | - | -
5,6,7,8-Tetrahydrofolate:NADP+ oxidoreductase | NADPH + H+ + Dihydrofolate => NADP + Tetrahydrofolate | cytosol | 1.5.1.3 | - | -

Genes: OLA79879.1, OLA81145.1

Subsystem: One carbon pool by folate